AGORA2 Actinobacillus pleuropneumoniae serovar 7 str AP76: genome-scale metabolic model of Actinobacillus pleuropneumoniae serovar 7 str AP76 (version 2.01)
AGORA2 reconstructs the metabolism of human-associated microbes: drafts from KBase/ModelSEED refined with the DEMETER pipeline (Heinken et al. 2023, PMID 36658342).

The model has 1744 reactions, 1674 metabolites and 917 genes. Metabolites by compartment: cytosol 1364, extracellular space 155, periplasm 155.

Subsystems (reactions, genes):
- Transport, periplasmatic: 303, 0
- Exchange/demand reaction: 170, 112
- Glycerophospholipid metabolism: 141, 44
- Fatty acid synthesis: 132, 11
- Nucleotide interconversion: 70, 51
- Cell wall biosynthesis: 39, 36
- Lipopolysaccharide biosynthesis: 30, 28
- Folate metabolism: 29, 28
- Methionine and cysteine metabolism: 28, 34
- Pyruvate metabolism: 27, 43
- Arginine and proline metabolism: 26, 38
- Valine, leucine, and isoleucine metabolism: 26, 25
- Glycolysis/gluconeogenesis: 26, 33
- Reactions with no subsystem: 26, 10
- Ubiquinone and other terpenoid-quinone biosynthesis: 25, 17
- Xenobiotics metabolism: 24, 23
- NAD metabolism: 23, 14
- Pentose phosphate pathway: 21, 26
- Flavonoid, isoflavonoid, and polyphenol metabolism: 20, 15
- Pyrimidine synthesis: 20, 18
- Fatty acid oxidation: 19, 12
- Fructose and mannose metabolism: 18, 33
- Peptide metabolism: 18, 5
- Terpenoid backbone biosynthesis: 18, 16
- Biotin metabolism: 17, 10
- Aminosugar metabolism: 17, 28
- Citric acid cycle: 16, 21
- Tryptophan metabolism: 16, 22
- Starch and sucrose metabolism: 16, 11
- Glycine, serine, alanine, and threonine metabolism: 16, 19
- Pentose and glucuronate interconversions: 15, 20
- Lysine metabolism: 15, 19
- Vitamin B2 metabolism: 14, 12
- Histidine metabolism: 14, 15
- Pyrimidine catabolism: 13, 12
- Phenylalanine metabolism: 13, 19
- Miscellaneous: 12, 18
- Purine synthesis: 12, 15
- Vitamin B12 metabolism: 11, 4
- Sulfur metabolism: 11, 15
- CoA synthesis: 10, 7
- Vitamin B6 metabolism: 10, 14
- Purine catabolism: 9, 9
- Thiamine metabolism: 9, 13
- Glyoxylate and dicarboxylate metabolism: 8, 14
- Urea cycle: 8, 8
- Alanine and aspartate metabolism: 8, 10
- Glutamate metabolism: 8, 8
- Galactose metabolism: 8, 13
- Inositol phosphate metabolism: 8, 7
- Propanoate metabolism: 7, 16
- Tyrosine metabolism: 7, 10
- Beta-alanine metabolism: 7, 12
- Nucleotide sugar metabolism: 7, 13
- Heme synthesis: 7, 6
- Methane metabolism: 5, 4
- Glutathione metabolism: 5, 10
- Drug metabolism: 5, 3
- Cholesterol metabolism: 5, 4
- Steroid metabolism: 4, 6
- Nucleotide salvage pathway: 4, 7
- N-glycan degradation: 4, 5
- Phenylpropanoid biosynthesis: 4, 2
- O-glycan degradation: 4, 1
- Geraniol degradation: 4, 9
- Vitamin A metabolism: 4, 5
- Zeatin biosynthesis: 3, 3
- Aminobenzoate degradation: 3, 4
- Sphingolipid metabolism: 3, 5
- Tetrahydrobiopterin metabolism: 3, 4
- Squalene and cholesterol synthesis: 3, 4
- Bile acid metabolism: 3, 1
- Nitrogen metabolism: 3, 4
- Fatty acid biosynthesis: 3, 1
- Others: 3, 5
- ROS detoxification: 3, 7
- Toluene degradation: 2, 2
- Ascorbate and aldarate metabolism: 2, 3
- Atrazine degradation: 2, 2
- Oxidative phosphorylation: 2, 3
- Nicotine degradation: 2, 2
- Primary amine metabolism: 2, 2
- tRNA Charging: 2, 3
- Histone phosphorylation: 2, 4
- Limonene and pinene degradation: 2, 4
- Unassigned: 2, 6
- Isoquinoline alkaloid biosynthesis: 2, 3
- Selenoamino acid metabolism: 2, 3
- Taurine and hypotaurine metabolism: 2, 3
- Butanoate metabolism: 1, 1
- Carbon fixation pathways in prokaryotes: 1, 1
- Plant polysaccharide degradation: 1, 1
- C5-branched dibasic acid metabolism: 1, 1
- Heparan sulfate degradation: 1, 1
- Glycosphingolipid metabolism: 1, 2
- D-Arginine and D-ornithine metabolism: 1, 1
- Cyanoamino acid metabolism: 1, 2
- Lipoate metabolism: 1, 1
- Carbon fixation in photosynthetic organisms: 1, 1
- CoA catabolism: 1, 1
- Bile acid synthesis: 1, 2